Phenylalanine metabolism in Thermobifida fusca (strain YX)
Subsystem of Path2Models BMID000000141167, a genome-scale metabolic model of Thermobifida fusca (strain YX). It holds 21 reactions and 32 genes.
The model assigns no subsystems; reactions are grouped by the KEGG pathway of their KEGG reaction, so a group may be only a fragment of its pathway. Arrows are two-way because the pipeline did not curate directions.

1. L-Phenylalanine:2-oxoglutarate aminotransferase, EC 2.6.1.1, 2.6.1.24, 2.6.1.42, 2.6.1.5, 2.6.1.57, 2.6.1.58, 2.6.1.60, 2.6.1.7, 2.6.1.9
   2-oxoglutarate + L-phenylalanine <-> keto-phenylpyruvate + L-glutamate  (intracellular)
   Genes: TFU_RS05750 [Tfu_1151] or cobC [Tfu_2223] or hisC [Tfu_3018] or MetaCyc_GI42_2694_MONOMER
   KEGG R00694

2. D-phenylalanine:acceptor oxidoreductase (deaminating), EC 1.4.99.1
   H2O + D-phenylalanine zwitterion + an oxidized electron acceptor <-> NH4(+) + keto-phenylpyruvate + AH2  (intracellular)
   Genes: TFU_RS13910 [Tfu_2797]
   KEGG R01374

3. 2-phenylacetamide amidohydrolase, EC 3.5.1.4
   H(+) + H2O + 2-phenylacetamide <-> H(+) + NH4(+) + phenylacetate  (intracellular)
   Genes: TFU_RS10925 [Tfu_2207]
   KEGG R02540

4. L-phenylalanine:NAD+ oxidoreductase (deaminating), EC 1.4.1.20, 1.4.1.9
   H2O + NAD(+) + L-phenylalanine <-> H(+) + NADH(2-) + NH4(+) + keto-phenylpyruvate  (intracellular)
   Genes: TFU_RS05750 [Tfu_1151] or cobC [Tfu_2223] or hisC [Tfu_3018]
   KEGG R00688

5. trans-cinnamate,NADH:oxygen oxidoreductase (2,3-hydroxylating), EC 1.14.12.19
   H(+) + NADH(2-) + dioxygen + (2E)-3-phenylprop-2-enoate <-> (2E)-3-(cis-5,6-dihydroxycyclohexa-1,3-dien-1-yl)prop-2-enoate + NAD(+)  (intracellular)
   Genes: TFU_RS09770 [Tfu_1985]
   KEGG R06783

6. 3-phenylpropanoate,NADH:oxygen oxidoreductase (2,3-hydroxylating), EC 1.14.12.19
   H(+) + NADH(2-) + 3-phenylpropionate + dioxygen <-> 3-(cis-5,6-dihydroxycyclohexa-1,3-dienyl)propanoate + NAD(+)  (intracellular)
   Genes: TFU_RS09770 [Tfu_1985]
   KEGG R06782

7. (S)-3-hydroxyacyl-CoA:NAD+ oxidoreductase, EC 1.1.1.157, 1.1.1.35
   H(+) + NADH(2-) + 3-oxoadipyl-CoA(5-) <-> 3-hydroxyadipyl-CoA + NAD(+)  (intracellular)
   Genes: TFU_RS11920 [Tfu_2399] or MetaCyc_GI42_1908_MONOMER or MetaCyc_GI42_2426_MONOMER
   KEGG R06941

8. (3S)-3-hydroxyacyl-CoA hydro-lyase, EC 4.2.1.17
   H2O + 2,3-didehydroadipoyl-CoA <-> 3-hydroxyadipyl-CoA  (intracellular)
   Genes: TFU_RS00325 [Tfu_0067] or TFU_RS01375 [Tfu_0276]
   KEGG R06942

9. Phenylethylalcohol:NAD+ oxidoreductase, EC 1.1.1.1, 1.1.1.90
   H(+) + NADH(2-) + phenylacetaldehyde <-> 2-phenylethanol + NAD(+)  (intracellular)
   Genes: MetaCyc_GI42_1284_MONOMER or MetaCyc_GI42_1290_MONOMER or MetaCyc_GI42_1759_MONOMER or MetaCyc_GI42_1779_MONOMER or MetaCyc_GI42_3064_MONOMER
   KEGG R02611

10. acetaldehyde:NAD+ oxidoreductase (CoA-acetylating), EC 1.2.1.10
   H(+) + NADH(2-) + acetyl-CoA(4-) <-> CoA + acetaldehyde + NAD(+)  (intracellular)
   Genes: MetaCyc_GI42_760_MONOMER or MetaCyc_GI42_1692_MONOMER or MetaCyc_GI42_1710_MONOMER
   KEGG R00228

11. L-Phenylalanine:oxygen oxidoreductase (deaminating), EC 1.4.3.2
   H2O + dioxygen + L-phenylalanine <-> NH4(+) + keto-phenylpyruvate + hydrogen peroxide  (intracellular)
   Genes: TFU_RS05750 [Tfu_1151] or cobC [Tfu_2223] or hisC [Tfu_3018]
   KEGG R00689

12. L-phenylalanine:pyruvate aminotransferase, EC 2.6.1.58
   pyruvate + L-phenylalanine <-> keto-phenylpyruvate + L-alanine zwitterion  (intracellular)
   Genes: TFU_RS05750 [Tfu_1151] or cobC [Tfu_2223] or hisC [Tfu_3018]
   KEGG R00692

13. Phenylacetate:CoA ligase, EC 6.2.1.-, 6.2.1.30
   diphosphate(3-) + AMP + phenylacetyl-CoA(4-) <-> CoA + ATP + phenylacetate  (intracellular)
   KEGG R02539

14. N-Benzoylglycine amidohydrolase, EC 3.5.1.32
   benzoate + glycine <-> N-benzoylglycine + H2O  (intracellular)
   Genes: TFU_RS12115 [Tfu_2437] or TFU_RS12740 [Tfu_2564] or MetaCyc_GI42_2465_MONOMER or MetaCyc_GI42_2593_MONOMER
   KEGG R01424

15. S-Adenosyl-L-methionine:caffeoyl-CoA 3-O-methyltransferase, EC 2.1.1.104
   H(+) + S-adenosyl-L-homocysteine + feruloyl-CoA <-> S-adenosyl-L-methionine + caffeoyl-CoA  (intracellular)
   Genes: TFU_RS04815 [Tfu_0966] or MetaCyc_GI42_984_MONOMER
   KEGG R01942

16. 2-(1,2-epoxy-1,2-dihydrophenyl)acetyl-CoA isomerase, EC 5.3.3.18
   oxepin-CoA <-> 2-(1,2-epoxy-1,2-dihydrophenyl)acetyl-CoA  (intracellular)
   Genes: TFU_RS02500 [Tfu_0501] or TFU_RS06275 [Tfu_1259] or MetaCyc_GI42_512_MONOMER
   KEGG R09837

17. phenylacetyl-CoA:oxygen oxidoreductase (1,2-epoxidizing), EC 1.14.13.149
   H2O + 2-(1,2-epoxy-1,2-dihydrophenyl)acetyl-CoA + NADP(+) <-> H(+) + dioxygen + phenylacetyl-CoA(4-) + NADPH  (intracellular)
   KEGG R09838

18. Succinyl-CoA:acetyl-CoA C-acyltransferase, EC 2.3.1.-, 2.3.1.16, 2.3.1.174
   CoA + 3-oxoadipyl-CoA(5-) <-> acetyl-CoA(4-) + succinyl-CoA(5-)  (intracellular)
   Genes: TFU_RS04360 [Tfu_0875] or TFU_RS06370 [Tfu_1278] or TFU_RS09380 [Tfu_1903]
   KEGG R00829

19. R09839
   CoA + 3-oxo-5,6-dehydrosuberyl-CoA <-> acetyl-CoA(4-) + 2,3-didehydroadipoyl-CoA  (intracellular)
   Genes: TFU_RS02500 [Tfu_0501] or TFU_RS06275 [Tfu_1259]
   KEGG R09839

20. 2-oxepin-2(3H)-ylideneacetyl-CoA hydrolyase, EC 3.7.1.16
   H2O + oxepin-CoA <-> 3-oxo-5,6-dehydrosuberyl-CoA semialdehyde  (intracellular)
   KEGG R09836

21. 3-oxo-5,6-dehydrosuberyl-CoA semialdehyde:NADP+ oxidoreductase, EC 1.17.1.7
   H2O + 3-oxo-5,6-dehydrosuberyl-CoA semialdehyde + NADP(+) <-> 2 H(+) + 3-oxo-5,6-dehydrosuberyl-CoA + NADPH  (intracellular)
   KEGG R09820